AGORA2 Enterococcus faecium EnGen0314: Xenobiotics metabolism
Organism: Enterococcus faecium EnGen0314
36 reactions and 39 genes.

1. alcophosphamide:NAD+ oxidoreductase (APOR)
   Aldophosphamide + H+ + NADH <-> Alcophosphamide + NAD+  (cytosol)
   Genes: E6A31_RS02965 or E6A31_RS13330 or UKE_RS18035 or WP_002303106.1 or E6A31_RS07065 or WP_002287572.1 or E6A31_RS00955 or UKE_RS05030

2. 2-carboxybenzaldehyde dehydrogenase (CBZALDDH)
   H2O + NAD+ + o-Formylbenzoic acid <-> 2 H+ + NADH + Phthalate  (cytosol)
   Genes: E6A31_RS02070 or UKE_RS17565

3. 2-chloro-2,5-dihydro-5-oxofuran-2-acetate lyase (CDHOFAL)
   H+ + 2,3,5-Trichloro-cis,cis-muconate <-> Hydrochloric Acid + 2,5-Dichloro-carboxymethylenebut-2-en-4-olide  (cytosol)
   Genes: WP_002305772.1 or E6A31_RS06445

4. 3-Chloro-cis,cis-muconate cycloisomerisation (CLMCI)
   3-Chloro-cis,cis-muconate + H+ <-> Hydrochloric Acid + 4-Carboxymethylenebut-2-en-4-olide  (cytosol)
   Genes: E6A31_RS06445 or WP_002305772.1

5. 2,5-Dichloro-cis,cis-muconate synthase (DCMS)
   Hydrochloric Acid + trans-2-Chlorodienelactone <-> 2,5-Dichloro-cis,cis-muconate + H+  (cytosol)
   Genes: WP_002305772.1 or E6A31_RS06445

6. Dichloromethane chloride-lyase (chloride-hydrolysing) (DCMTHCL)
   Dichloromethane + H2O <-> 2 Hydrochloric Acid + formaldehyde  (cytosol)
   Genes: UKE_RS18705 or E6A31_RS11670

7. formaldehyde:NAD+ oxidoreductase (mycothiol-formylating) (FALDOR)
   formaldehyde + Mycothiol + NAD+ <-> H+ + NADH + S-Formylmycothiol  (cytosol)
   Genes: UKE_RS17565 or E6A31_RS02070

8. Cyanohydrin benzaldehyde-lyase (CHNZALDL)
   Cyanohydrin <-> hydrogen cyanide + Ketone  (cytosol)
   Genes: WP_002336645.1

9. cis-3-Chloro-2-propene-1-ol:NAD+ oxidoreductase (CLPOR)
   cis-3-Chloro-2-propene-1-ol + NAD+ <-> cis-3-Chloroallyl aldehyde + H+ + NADH  (cytosol)
   Genes: WP_002303106.1 or UKE_RS18035 or E6A31_RS00955 or UKE_RS05030 or WP_002287572.1 or E6A31_RS07065 or E6A31_RS13330 or E6A31_RS02965

10. Cyromazine hydrolase (CMZNH)
   Cyclopropylmelamine + H2O + H+ <-> N-Cyclopropylammeline + Ammonium  (cytosol)
   Genes: UKE_RS14010

11. N-Cyclopropylammeline Hydrolase (CPAMLNH)
   N-Cyclopropylammeline + H2O + H+ <-> N-Cyclopropylammelide + Ammonium  (cytosol)
   Genes: UKE_RS14010

12. N-Cyclopropylammelide Hydrolase (CPALDH)
   N-Cyclopropylammelide + H2O + H+ <-> Cyanuric acid + Cyclopropylamine  (cytosol)
   Genes: UKE_RS14010

13. 2,3-Dihydroxybenzoate carboxy-lyase (DHBCL)
   2,3-Dihydroxybenzoate <-> Catechol + CO2  (cytosol)
   Genes: budA

14. 5,6-dihydro-5-fluorouracil amidohydrolase (DHFUAH)
   5,6-Dihydro-5-fluorouracil + H2O <-> alpha-Fluoro-beta-ureidopropionic acid + H+  (cytosol)
   Genes: UKE_RS15545

15. 5-deoxy-5-fluorocytidine aminohydrolase (DOFCAH)
   5-Deoxy-5-fluorocytidine + H2O + H+ <-> 5-Deoxy-5-fluorouridine + Ammonium  (cytosol)
   Genes: UKE_RS16185

16. N-Formimino-L-aspartate hydroxylase (FASPH)
   N-Formimino-L-aspartate <-> H2O + Imidazolone acetate  (cytosol)
   Genes: UKE_RS13135

17. 5-fluoromuconolactone lyase (decyclizing) (FMLL)
   2-Fluoro-cis,cis-muconate + H+ <-> 5-Fluoromuconolactone  (cytosol)
   Genes: WP_002305772.1 or E6A31_RS06445

18. 5-fluorouridine monophosphate:diphosphate phospho-alpha-D-ribosyl-transferase (FUMNPRT)
   5-Fluorouracil + H+ + 5-Phospho-alpha-D-ribose 1-diphosphate <-> 5-Fluorouridine monophosphate + Diphosphate  (cytosol)
   Genes: WP_002288013.1 or UKE_RS14180

19. 2-Hydroxy-cyclohexan-1-one amidohydrolase (HCHAH)
   epsilon-Caprolactam + H2O <-> 6-Aminohexanoate  (cytosol)
   Genes: UKE_RS13135

20. Trichloroethanol:NAD+ Oxidoreductase (HMR_7038), EC 1.1.1.1
   Chloral Hydrate + H+ + NADH -> Trichloroethanol + H2O + NAD+  (cytosol)
   Genes: E6A31_RS02965 or E6A31_RS13330 or E6A31_RS07065 or UKE_RS05030 or E6A31_RS00955 or WP_002287572.1 or UKE_RS18035 or WP_002303106.1

21. 4-Hydroxymethylsalicylaldehyde: NAD+ Oxidoreductase (HMSALDOR)
   2-Hydroxy-4-hydroxymethyl-benzaldehyde + H2O + NAD+ <-> 4-Hydroxymethylsalicylate + 2 H+ + NADH  (cytosol)
   Genes: E6A31_RS02070 or UKE_RS17565

22. 1-Hydroxy-2-naphthaldehyde: NAD+ Oxidoreductase (HNALDOR)
   1-Hydroxy-2-naphthaldehyde + H2O + NAD+ <-> 1-Hydroxy-2-naphthoate + 2 H+ + NADH  (cytosol)
   Genes: E6A31_RS02070 or UKE_RS17565

23. 4-hydroxy-5-phenyltetrahydro-1,3-oxazin-2-one:NAD+ oxidoreductase (HPTHOOR)
   4-Hydroxy-5-phenyltetrahydro-1,3-oxazin-2-one + NAD+ <-> 5-Phenyl-1,3-oxazinane-2,4-dione + H+ + NADH  (cytosol)
   Genes: UKE_RS18035 or WP_002303106.1 or E6A31_RS07065 or UKE_RS05030 or E6A31_RS00955 or WP_002287572.1 or E6A31_RS02965 or E6A31_RS13330

24. ATP:5-methyldeoxycytidine-5-phosphate phosphotransferase (MDOCPPT)
   ATP + Deoxy-5-methylcytidylate <-> 5-Methyldeoxycytidine diphosphate + ADP  (cytosol)
   Genes: pyrH

25. 3-Methylsalicylaldehyde: NAD+ Oxidoreductase (MSALDOR)
   H2O + 2-Hydroxy-3-methylbenzaldehyde + NAD+ <-> 3-Methylsalicylate + 2 H+ + NADH  (cytosol)
   Genes: UKE_RS17565 or E6A31_RS02070

26. 1-Naphthaldehyde: NAD+ Oxidoreductase (NPTHALDOR)
   1-Naphthaldehyde + H2O + NAD+ <-> alpha-Naphthoic acid + 2 H+ + NADH  (cytosol)
   Genes: UKE_RS17565 or E6A31_RS02070

27. 2-Naphthaldehyde: NAD+ Oxidoreductase (NPTHLTOR)
   2-Naphthaldehyde + H2O + NAD+ <-> beta-Naphthoic acid + 2 H+ + NADH  (cytosol)
   Genes: UKE_RS17565 or E6A31_RS02070

28. Penicillin hydrolase (PCNH)
   H2O + Penicillin <-> H+ + Penicilloic acid  (cytosol)
   Genes: UKE_RS15545

29. Penicillin G Hydrolase (PNCLNH)
   H2O + Penicillin G -> Benzylpenicilloic acid + H+  (cytosol)
   Genes: UKE_RS15545

30. Paraoxon Hydrolase (POXNH)
   H2O + Paraoxon <-> 4-nitrophenolate + Diethylphosphoric acid + H+  (cytosol)
   Genes: WP_002288430.1 or UKE_RS11890 or UKE_RS11885

31. Parathion Hydrolase (PTHNH)
   H2O + Parathion <-> 4-nitrophenolate + Diethylthiophosphoric acid + H+  (cytosol)
   Genes: WP_002288430.1 or UKE_RS11885 or UKE_RS11890

32. 2-phenyl-1,3-propanediol monocarbamate:NAD+ oxidoreductase (PPDMCOR)
   2-Phenyl-1,3-propanediol monocarbamate + NAD+ <-> 3-Carbamoyl-2-phenylpropionaldehyde + H+ + NADH  (cytosol)
   Genes: UKE_RS18035 or WP_002303106.1 or E6A31_RS07065 or E6A31_RS00955 or UKE_RS05030 or WP_002287572.1 or E6A31_RS02965 or E6A31_RS13330

33. ATP:streptomycin 6-phosphotransferase (SMCNPT)
   ATP + Streptomycin <-> ADP + Streptomycin 6-phosphate  (cytosol)
   Genes: UKE_RS05100 or UKE_RS06210 or E6A31_RS01965 or UKE_RS16905 or WP_002317563.1

34. trans-3-Chloro-2-propene-1-ol:NAD+ oxidoreductase (TCLPOR)
   NAD+ + trans-3-Chloro-2-propene-1-ol <-> H+ + NADH + trans-3-Chloroallyl aldehyde  (cytosol)
   Genes: E6A31_RS02965 or E6A31_RS13330 or UKE_RS18035 or WP_002303106.1 or E6A31_RS07065 or UKE_RS05030 or E6A31_RS00955 or WP_002287572.1

35. 6-thioinosine 5-monophosphate:NAD+ oxidoreductase (TIMNPOR)
   6-Thioinosine 5-monophosphate + H2O + NAD+ <-> 6-Thioxanthine 5-monophosphate + H+ + NADH  (cytosol)
   Genes: guaB

36. ATP:viomycin O-phosphotransferase (VMCNPT)
   ATP + Viomycin <-> ADP + H+ + O-Phosphoviomycin  (cytosol)
   Genes: E6A31_RS02605 or E6A31_RS07250 or WP_010782558.1 or UKE_RS11035 or E6A31_RS11590 or E6A31_RS07520 or E6A31_RS04595

Genes: E6A31_RS02965, E6A31_RS13330, UKE_RS18035, WP_002303106.1, E6A31_RS07065, WP_002287572.1, E6A31_RS00955, UKE_RS05030, E6A31_RS02070, UKE_RS17565, WP_002305772.1, E6A31_RS06445, WP_002336645.1, UKE_RS14010, UKE_RS18705, E6A31_RS11670, budA, UKE_RS15545, UKE_RS16185, UKE_RS13135, WP_002288013.1, UKE_RS14180, pyrH, WP_002288430.1, UKE_RS11890, UKE_RS11885, UKE_RS05100, UKE_RS06210, E6A31_RS01965, UKE_RS16905, WP_002317563.1, guaB, E6A31_RS02605, E6A31_RS07250, WP_010782558.1, UKE_RS11035, E6A31_RS11590, E6A31_RS07520, E6A31_RS04595